Fatty acid biosynthesis in an organism or community that the file does not name
Subsystem of iCZ870_CGXII (zhangxinyuya/ecCZ870), a genome-scale metabolic model of an organism or community that the file does not name. It holds 34 reactions and 20 genes.
The model file names no subsystems; reactions are grouped by the subsystem or pathway that their identifiers have in BiGG, VMH, KEGG or MetaCyc, so a group may be only a fragment of its pathway.

reaction | equation | compartment | EC | gene rule | PMID
Palmitate:CoA ligase (AMP-forming) | ATP + CoA + Palmitate → PPi + AMP + H+ + Palmitoyl-CoA | cytosol | 6.2.1.3 | CEY17_RS02280 or CEY17_RS01670 or CEY17_RS11270 | -
Butyryl-[acyl-carrier protein]:malonyl-CoA C-acyltransferase(decarboxylating, oxoacyl- and enoyl-reducing) | NADH + 2 H+ + But-2-enoyl-[acyl-carrier protein] → NAD + Butyryl-ACP | cytosol | 1.3.1.9 | CEY17_RS03925 | -
butyryl-[acyl-carrier protein]:malonyl-[acyl-carrier-protein] C-acyltransferase (decarboxylating) | Butyryl-ACP + Malonyl-acyl-carrierprotein- → CO2 + 3-Oxohexanoyl-[acp] + ACP | cytosol | 2.3.1.86 | CEY17_RS12665 or CEY17_RS13700 or CEY17_RS14655 | -
(3R)-3-Hydroxyhexanoyl-[acyl-carrier-protein]:NADP+ oxidoreductase | NADP + D-3-Hydroxyhexanoyl-[acp] ⇌ NADPH + 3-Oxohexanoyl-[acp] | cytosol | 1.1.1.100 | CEY17_RS01680 and CEY17_RS03925 | -
acetyl-CoA:[acyl-carrier-protein] S-acetyltransferase | Acetyl-CoA + ACP ⇌ CoA + Acetyl-ACP | cytosol | 2.3.1.179 | CEY17_RS13965 or CEY17_RS14070 | -
Malonyl-CoA:[acyl-carrier-protein] S-malonyltransferase | H+ + Malonyl-CoA + ACP ⇌ CoA + Malonyl-acyl-carrierprotein- | cytosol | 2.3.1.39 | CEY17_RS07485 or CEY17_RS11045 or CEY17_RS14070 or tmaT [CEY17_RS14580] or CEY17_RS14745 | -
Octanoyl-[acyl-carrier protein]:malonyl-[acyl-carrier-protein] C-acyltransferase (decarboxylating) | Octanoyl-ACP + Malonyl-acyl-carrierprotein- → CO2 + 3-oxodecanoyl-acp + ACP | cytosol | 2.3.1.179 | CEY17_RS12665 or CEY17_RS13700 or CEY17_RS14655 | -
(3R)-3-Hydroxydecanoyl-[acyl-carrier-protein]:NADP+ oxidoreductase | NADPH + H+ + 3-oxodecanoyl-acp → NADP + (R)-3-Hydroxydecanoyl-[acyl-carrier protein] | cytosol | 1.1.1.100 | CEY17_RS03925 | -
(3R)-3-Hydroxybutanoyl-[acyl-carrier-protein] hydro-lyase; 3-hydroxyacyl-[acyl-carrier-protein] dehydratase (n-C10:0); 3hydroxyacyl-acp dehydratase (c10:0); fatty-acid synthase | (R)-3-Hydroxydecanoyl-[acyl-carrier protein] ⇌ H2O + H+ + (2E)-Decenoyl-[acp] | cytosol | 2.3.1.85 | CEY17_RS01590 | -
Decanoyl-[acyl-carrier protein]:malonyl-CoA C-acyltransferase(decarboxylating, oxoacyl- and enoyl-reducing) | NADH + 2 H+ + (2E)-Decenoyl-[acp] → NAD + Decanoyl-ACP | cytosol | 1.3.1.9 | CEY17_RS03925 | -
Decanoyl-[acyl-carrier protein]:malonyl-[acyl-carrier-protein] C-acyltransferase (decarboxylating) | Decanoyl-ACP + Malonyl-acyl-carrierprotein- → CO2 + 3-oxododecanoyl-acp + ACP | cytosol | 2.3.1.179 | CEY17_RS12665 or CEY17_RS13700 or CEY17_RS14655 | -
(3R)-3-Hydroxydodecanoyl-[acyl-carrier-protein]:NADP+ oxidoreductase | NADP + D-3-Hydroxydodecanoyl-[acp] ⇌ NADPH + 3-oxododecanoyl-acp | cytosol | 1.1.1.100 | CEY17_RS01680 and CEY17_RS03925 | -
fatty-acyl-ACP hydrolase | H2O + Decanoyl-ACP ⇌ H+ + Decanoate + ACP | cytosol | 3.1.2.21 | - | -
fatty-acyl-ACP hydrolase | H2O + Octanoyl-ACP ⇌ H+ + octanoate + ACP | cytosol | 3.1.2.21 | - | -
fatty-acyl-ACP synthase (n-C14:0ACP), mitochondrial | H2O + 2 NADP + CO2 + Myristoyl-ACP + ACP → 2 NADPH + 2 H+ + Dodecanoyl-ACP + Malonyl-acyl-carrierprotein- | cytosol | - | - | -
dodecanoyl-[acyl-carrier-protein]:malonyl-[acyl-carrier-protein] C-acyltransferase (decarboxylating) | Dodecanoyl-ACP + Malonyl-acyl-carrierprotein- → CO2 + 3-oxotetradecanoyl-acp + ACP | cytosol | 2.3.1.179 | CEY17_RS12665 or CEY17_RS13700 or CEY17_RS14655 | -
(3R)-3-Hydroxytetradecanoyl-[acyl-carrier-protein]:NADP+ oxidoreductase | NADP + HMA ⇌ NADPH + 3-oxotetradecanoyl-acp | cytosol | 1.1.1.100 | CEY17_RS01680 and CEY17_RS03925 | -
Dodecanoyl-[acyl-carrier-protein] hydrolase | H2O + Dodecanoyl-ACP → H+ + ddca + ACP | cytosol | 3.1.2.21 | CEY17_RS11045 or CEY17_RS01735 | -
hexanoyl-[acyl-carrier protein]:malonyl-[acyl-carrier-protein] C-acyltransferase (decarboxylating) | H+ + Hexanoyl-ACP + Malonyl-acyl-carrierprotein- → CO2 + 3-oxooctanoyl-acp + ACP | cytosol | 2.3.1.179 | CEY17_RS12665 or CEY17_RS13700 or CEY17_RS14655 | -
(3R)-3-Hydroxyoctanoyl-[acyl-carrier-protein]:NADP+ oxidoreductase | NADP + (R)-3-Hydroxyoctanoyl-[acyl-carrier protein] ⇌ NADPH + H+ + 3-oxooctanoyl-acp | cytosol | 1.1.1.100 | CEY17_RS03925 | -
FabH | CoA + CO2 + Acetoacetyl-ACP ⇌ Acetyl-CoA + Malonyl-acyl-carrierprotein- | cytosol | 2.3.1.180 | CEY17_RS12665 or CEY17_RS13700 or CEY17_RS14655 | -
Acetyl-CoA:carbon-dioxide ligase (ADP-forming) | ATP + Acetyl-CoA + H2CO3 ⇌ ADP + Phosphate + H+ + Malonyl-CoA | cytosol | 6.4.1.2 | CEY17_RS07155 | -
(3R)-3-Hydroxybutanoyl-[acyl-carrier-protein] hydro-lyase | D-3-Hydroxyhexanoyl-[acp] → H2O + (2E)-Hexenoyl-[acp] | cytosol | 2.3.1.85 | CEY17_RS01695 | -
Hexanoyl-[acyl-carrier protein]:malonyl-CoA C-acyltransferase(decarboxylating, oxoacyl- and enoyl-reducing) | NADH + H+ + (2E)-Hexenoyl-[acp] → NAD + Hexanoyl-ACP | cytosol | 1.3.1.9 | CEY17_RS03925 | -
(3R)-3-Hydroxybutanoyl-[acyl-carrier-protein] hydro-lyase | D-3-Hydroxydodecanoyl-[acp] → H2O + (2E)-Dodecenoyl-[acp] | cytosol | 2.3.1.85 | CEY17_RS01695 | -
Dodecanoyl-[acyl-carrier protein]:malonyl-CoA C-acyltransferase(decarboxylating, oxoacyl- and enoyl-reducing) | NADH + 2 H+ + (2E)-Dodecenoyl-[acp] → NAD + Dodecanoyl-ACP | cytosol | 1.3.1.9 | CEY17_RS03925 | -
(3R)-3-Hydroxypalmitoyl-[acyl-carrier-protein] hydro-lyase | 2 H+ + R-3-hydroxypalmitoyl-acyl-carrierprotein- ⇌ H2O + (2E)-Hexadecenoyl-[acp] | cytosol | 2.3.1.85 | CEY17_RS01595 | -
Hexadecanoyl-[acyl-carrier protein]:malonyl-CoA C-acyltransferase(decarboxylating, oxoacyl- and enoyl-reducing) | NADH + H+ + (2E)-Hexadecenoyl-[acp] → NAD + hexadecanoyl-acp | cytosol | 1.3.1.9 | - | -
(3R)-3-Hydroxybutanoyl-[acyl-carrier-protein] hydro-lyase | (R)-3-Hydroxyoctanoyl-[acyl-carrier protein] → H2O + (2E)-Octenoyl-[acp] | cytosol | 2.3.1.85 | CEY17_RS01695 | -
Octanoyl-[acyl-carrier protein]:malonyl-CoA C-acyltransferase(decarboxylating, oxoacyl- and enoyl-reducing) | NADH + H+ + (2E)-Octenoyl-[acp] → NAD + Octanoyl-ACP | cytosol | 1.3.1.9 | CEY17_RS03925 | -
(3R)-3-Hydroxypalmitoyl-[acyl-carrier-protein] hydro-lyase | HMA ⇌ H2O + (2E)-Tetradecenoyl-[acp] | cytosol | 2.3.1.85 | CEY17_RS01595 | -
(3R)-3-Hydroxypalmitoyl-[acyl-carrier-protein]:NADP+ oxidoreductase | NADP + 2 H+ + R-3-hydroxypalmitoyl-acyl-carrierprotein- → NADPH + 3-oxohexadecanoyl-acp | cytosol | 1.1.1.100 | CEY17_RS01680 and CEY17_RS03925 | -
biotin-carboxyl-carrier-protein:carbon-dioxide ligase (ADP-forming) | ATP + H2CO3 + Holo-[carboxylase] ⇌ ADP + Phosphate + H+ + Carboxybiotin-carboxyl-carrier protein | cytosol | 6.3.4.14 | CEY17_RS03835 and CEY17_RS03835 | -
fatty-acyl-ACP hydrolase | H2O + Myristoyl-ACP → H+ + Myristic acid + ACP | cytosol | 3.1.2.14 | - | -